Nucleotide Salvage Pathway in an organism or community that the file does not name
Subsystem of Vculicisfloridensis (maureencarey/paradigm), a genome-scale metabolic model of an organism or community that the file does not name. It holds 48 reactions and 27 genes.
The model file names no subsystems; reactions are grouped by the subsystem or pathway that their identifiers have in BiGG, VMH, KEGG or MetaCyc, so a group may be only a fragment of its pathway.

reaction | equation | compartment | EC | gene rule | PMID
Adenosine kinase | Adenosine + ATP => ADP + AMP + H+ | cytoplasm | 2.7.1.74, 2.7.1.20 | VCUG_01245-t26_1-p1 or VCUG_02109 | -
Ribonucleoside-diphosphate reductase (ADP) (glutaredoxin) | ADP + Glutaredoxin (reduced) => DADP + Glutaredoxin (oxidized) + H2O | cytoplasm | - | VCUG_00310-t26_1-p1 or VCUG_00737-t26_1-p1 | -
Nucleoside-diphosphate kinase (ATP:dADP) | ATP + DADP => ADP + DATP | cytoplasm | 2.7.4.6 | VCUG_01003-t26_1-p1 or VCUG_01245-t26_1-p1 | -
Ribonucleoside-diphosphate reductase (GDP) (glutaredoxin) | GDP + Glutaredoxin (reduced) => DGDP + Glutaredoxin (oxidized) + H2O | cytoplasm | - | VCUG_00310-t26_1-p1 or VCUG_00737-t26_1-p1 | -
Nucleoside-diphosphate kinase (ATP:dGDP) | ATP + DGDP => ADP + DGTP | cytoplasm | 2.7.4.6 | VCUG_01003-t26_1-p1 or VCUG_01245-t26_1-p1 | -
Nucleoside triphosphate pyrophosphorylase (dgtp) | DGTP + H2O => DGMP + H+ + Diphosphate | cytoplasm | 3.6.1.-, 3.6.1.19, 3.6.1.9 | VCUG_01316-t26_1-p1 | -
Deoxyguanylate kinase (dGMP:ATP) | ATP + DGMP => ADP + DGDP | cytoplasm | 2.7.4.13, 2.7.4.8, 2.7.4.12 | VCUG_01928-t26_1-p1 | -
Nucleoside triphosphate tripolyhydrolase | DGTP + H2O => Deoxyguanosine + Inorganic triphosphate | cytoplasm | 3.1.5.1 | - | -
Purine-nucleoside phosphorylase (Deoxyguanosine) | Deoxyguanosine + Phosphate <=> 2-Deoxy-D-ribose 1-phosphate + Guanine | cytoplasm | 2.4.2.4, 2.4.2.1 | - | -
Ribonucleoside-diphosphate reductase (UDP) (glutaredoxin) | Glutaredoxin (reduced) + UDP => DUDP + Glutaredoxin (oxidized) + H2O | cytoplasm | - | VCUG_00310-t26_1-p1 or VCUG_00737-t26_1-p1 | -
Nucleoside-diphosphate kinase (ATP:dUDP) | ATP + DUDP => ADP + DUTP | cytoplasm | 2.7.4.6 | VCUG_01003-t26_1-p1 or VCUG_01245-t26_1-p1 | -
DUTP diphosphatase | DUTP + H2O => DUMP + H+ + Diphosphate | cytoplasm | 3.6.1.-, 3.6.1.9, 3.6.1.23 | VCUG_01064-t26_1-p1 or VCUG_01223-t26_1-p1 or VCUG_01316-t26_1-p1 or VCUG_02282-t26_1-p1 | -
Uridylate kinase (dUMP) | ATP + DUMP => ADP + DUDP | cytoplasm | 2.7.4.13, 2.7.4.9, 2.7.4.4 | VCUG_01245-t26_1-p1 or VCUG_00888-t26_1-p1 or VCUG_01463-t26_1-p1 | -
Thymidylate synthase | DUMP + 5,10-Methylenetetrahydrofolate => 7,8-Dihydrofolate + DTMP | cytoplasm | 2.1.1.45 | VCUG_00165-t26_1-p1 | -
DTMP kinase | ATP + DTMP => ADP + DTDP | cytoplasm | 2.7.4.13, 2.7.4.9, 2.7.4.12 | VCUG_01463-t26_1-p1 | -
Nucleoside-diphosphate kinase (ATP:dTDP) | ATP + DTDP => ADP + DTTP | cytoplasm | 2.7.4.6 | VCUG_01003-t26_1-p1 or VCUG_01245-t26_1-p1 | -
Nucleoside triphosphate pyrophosphorylase (dttp) | DTTP + H2O => DTMP + H+ + Diphosphate | cytoplasm | 3.6.1.19, 3.6.1.9 | VCUG_01316 or VCUG_01319 | -
Deoxyadenylate kinase | ATP + DAMP => ADP + DADP | cytoplasm | 2.7.4.13, 2.7.4.11, 2.7.4.3 | (VCUG_01245-t26_1-p1 and VCUG_01245-t26_1-p1) or VCUG_00929-t26_1-p1 or VCUG_01245-t26_1-p1 | -
Nucleoside triphosphate pyrophosphorylase (xtp) | H2O + XTP => H+ + Diphosphate + Xanthosine 5'-phosphate | cytoplasm | 3.6.1.-, 3.6.1.66 | VCUG_01316-t26_1-p1 | -
Uridine kinase  ATPUridine | ATP + Uridine => ADP + H+ + UMP | cytoplasm | 2.7.1.48, 2.7.1.213 | VCUG_01338-t26_1-p1 | -
UMP kinase | ATP + UMP => ADP + UDP | cytoplasm | 2.7.4.4, 2.7.4.22, 2.7.4.14 | VCUG_00888-t26_1-p1 or VCUG_01245-t26_1-p1 | -
Adentylate kinase (GTP) | AMP + GTP => ADP + GDP | cytoplasm | 2.7.4.10, 2.7.4.4 | VCUG_01245-t26_1-p1 | -
AMP nucleosidase | AMP + H2O => Adenine + Alpha-D-Ribose 5-phosphate | cytoplasm | 3.2.2.4 | VCUG_02511-t26_1-p1 | -
Ap4A synthetase | 2 ATP + H+ => P1,P4-Bis(5'-adenosyl) tetraphosphate + Diphosphate | cytoplasm | 2.7.7 | VCUG_00396-t26_1-p1 | -
Cytosine deaminase | Cytosine + H2O + H+ => Ammonium + Uracil | cytoplasm | 3.5.4.1 | VCUG_00071-t26_1-p1 | -
Malonic semialdehyde reductase | H+ + Malonate semialdehyde + Nicotinamide adenine dinucleotide phosphate - reduced => 3-Hydroxypropanoate + Nicotinamide adenine dinucleotide phosphate | cytoplasm | 1.1.1.-, 1.1.1.298 | VCUG_01597-t26_1-p1 | -
Nucleoside-diphosphate kinase (ATP:GDP) | ATP + GDP => ADP + GTP | cytoplasm | 2.7.4.6 | VCUG_01003-t26_1-p1 or VCUG_01245-t26_1-p1 | -
Nucleoside-diphosphate kinase (ATP:UDP) | ATP + UDP => ADP + UTP | cytoplasm | 2.7.4.6 | VCUG_01003-t26_1-p1 or VCUG_01245-t26_1-p1 | -
Nucleoside triphosphate pyrophosphorylase (utp) | H2O + UTP => H+ + Diphosphate + UMP | cytoplasm | 3.6.1.8, 3.6.1.9 | VCUG_01316-t26_1-p1 | -
Ribonucleoside-diphosphate reductase (GDP) | GDP + Reduced thioredoxin => DGDP + H2O + Oxidized thioredoxin | cytoplasm | 1.17.4.1 | (VCUG_00451-t26_1-p1 and VCUG_01141-t26_1-p1) or VCUG_01141-t26_1-p1 | -
Adenylate kinase | AMP + ATP => 2 ADP | cytoplasm | 2.7.4.3 | VCUG_01245-t26_1-p1 | -
Adentylate kinase (ITP) | AMP + ITP => ADP + IDP | cytoplasm | - | VCUG_01245-t26_1-p1 | -
Cytidine kinase (GTP) | Cytidine + GTP => CMP + GDP + H+ | cytoplasm | 2.7.1.48, 2.7.1.213 | VCUG_01338-t26_1-p1 | -
Cytidylate kinase (CMP) | ATP + CMP => ADP + CDP | cytoplasm | 2.7.4.25, 2.7.4.14 | VCUG_00888-t26_1-p1 or VCUG_01245-t26_1-p1 | -
Nucleoside-diphosphate kinase (ATP:CDP) | ATP + CDP => ADP + CTP | cytoplasm | 2.7.4.6 | VCUG_01003-t26_1-p1 or VCUG_01245-t26_1-p1 | -
Ribonucleoside-diphosphate reductase (CDP) | CDP + Reduced thioredoxin => DCDP + H2O + Oxidized thioredoxin | cytoplasm | 1.17.4.1 | (VCUG_00451-t26_1-p1 and VCUG_01141-t26_1-p1) or VCUG_01141-t26_1-p1 | -
Nucleoside-diphosphate kinase (ATP:dCDP) | ATP + DCDP => ADP + DCTP | cytoplasm | 2.7.4.6 | VCUG_01003-t26_1-p1 or VCUG_01245-t26_1-p1 | -
DCTP deaminase | DCTP + H2O + H+ => DUTP + Ammonium | cytoplasm | 3.5.4.13 | VCUG_01598-t26_1-p1 | -
Ribonucleoside-diphosphate reductase (CDP) (glutaredoxin) | CDP + Glutaredoxin (reduced) => DCDP + Glutaredoxin (oxidized) + H2O | cytoplasm | - | VCUG_00310-t26_1-p1 or VCUG_00737-t26_1-p1 | -
Cytidylate kinase (dCMP) | ATP + DCMP => ADP + DCDP | cytoplasm | 2.7.4.13, 2.7.4.25, 2.7.4.14 | VCUG_01245-t26_1-p1 or VCUG_00888-t26_1-p1 | -
Nucleoside triphosphate pyrophosphorylase (gtp) | GTP + H2O => GMP + H+ + Diphosphate | cytoplasm | 3.6.1.-, 3.6.1.9, 3.6.1.8 | VCUG_01316-t26_1-p1 | -
Guanylate kinase (GMP:ATP) | ATP + GMP => ADP + GDP | cytoplasm | 2.7.4.8 | VCUG_01928-t26_1-p1 | -
Nucleoside triphosphate pyrophosphorylase (itp) | H2O + ITP => H+ + IMP + Diphosphate | cytoplasm | 3.6.1.-, 3.6.1.9, 3.6.1.8 | VCUG_01316-t26_1-p1 | -
Ribonucleoside-diphosphate reductase (ADP) | ADP + Reduced thioredoxin => DADP + H2O + Oxidized thioredoxin | cytoplasm | 1.17.4.1 | (VCUG_00451-t26_1-p1 and VCUG_01141-t26_1-p1) or VCUG_01141-t26_1-p1 | -
Ribonucleoside-diphosphate reductase (UDP) | Reduced thioredoxin + UDP => DUDP + H2O + Oxidized thioredoxin | cytoplasm | 1.17.4.1 | (VCUG_00451-t26_1-p1 and VCUG_01141-t26_1-p1) or VCUG_01141-t26_1-p1 | -
Uridine kinase (GTP:Uridine) | GTP + Uridine => GDP + H+ + UMP | cytoplasm | 2.7.1.48 | VCUG_01338-t26_1-p1 | -
Pyruvate kinase(3) | GDP + H+ + Phosphoenolpyruvate => GTP + Pyruvate | cytoplasm | 2.7.1.40 | VCUG_00480-t26_1-p1 | -
Guanylate cyclase | GTP => 3',5'-Cyclic GMP + Diphosphate | cytoplasm | 4.6.1.1, 4.6.1.2 | VCUG_00286 or VCUG_01696 | -

Genes: VCUG_01245-t26_1-p1, VCUG_02109, VCUG_01064-t26_1-p1, VCUG_01223-t26_1-p1, VCUG_01316-t26_1-p1, VCUG_02282-t26_1-p1, VCUG_01003-t26_1-p1, VCUG_00310-t26_1-p1, VCUG_00737-t26_1-p1, VCUG_00451-t26_1-p1, VCUG_01141-t26_1-p1, VCUG_00929-t26_1-p1, VCUG_01928-t26_1-p1, VCUG_00888-t26_1-p1, VCUG_01338-t26_1-p1, VCUG_02511-t26_1-p1, VCUG_00396-t26_1-p1, VCUG_00071-t26_1-p1, VCUG_01598-t26_1-p1, VCUG_01463-t26_1-p1, VCUG_01597-t26_1-p1, VCUG_00165-t26_1-p1, VCUG_00480-t26_1-p1, VCUG_00286, VCUG_01696, VCUG_01316, VCUG_01319